Histidine metabolism in Arabidopsis thaliana
Subsystem of Model Exported from COBRA Toolbox (emilpaulitz/PCM), a genome-scale metabolic model of Arabidopsis thaliana. It holds 10 reactions and 5 genes.

1. 1-(5-phospho-D-ribosyl)-ATP:diphosphate phospho-alpha-D-ribosyl-transferase (R01071), EC 2.4.2.17
   Diphosphate, Pyrophosphate + 1-(5-Phospho-D-ribosyl)-ATP ⇌ Adenosine 5-triphosphate + 6 H+, proton + 5-Phosphoribosyl 1-pyrophosphate  (chloroplast)
   Genes: LOC112295591
   Rhea 18473, 18474; KEGG R01071; MetaNetX MNXR153057

2. L-histidinol:NAD+ oxidoreductase (R03012), EC 1.1.1.23
   Nicotinamide adenine dinucleotide + L-histidinol ⇌ Nicotinamide adenine dinucleotide - reduced + H+, proton + L-histidinal  (chloroplast)
   Genes: LOC112277420
   Rhea 33799, 33800; KEGG R03012; MetaNetX MNXR147964

3. 5-Amino-2-oxopentanoate:2-oxoglutarate aminotransferase (R03243), EC 2.6.1.9
   alpha-Ketoglutarate, 2-Oxoglutarate + H+, proton + L-Histidinol phosphate ⇌ Glutamate + 3-(Imidazol-4-yl)-2-oxopropyl phosphate  (chloroplast)
   Rhea 23744, 23745; KEGG R03243; MetaNetX MNXR95852

4. L-histidinal:NAD+ oxidoreductase (R01163), EC 1.1.1.23
   H2O, water + Nicotinamide adenine dinucleotide + L-histidinal → Nicotinamide adenine dinucleotide - reduced + H+, proton + L-Histidine  (chloroplast)
   Genes: LOC112277420
   Rhea 33803, 33804; KEGG R01163; MetaNetX MNXR147168

5. L-histidinol-phosphate phosphohydrolase (R03013), EC 3.1.3.15
   H2O, water + L-Histidinol phosphate → Orthophosphate + 2 H+, proton + L-histidinol  (chloroplast)
   Rhea 14465, 14466; KEGG R03013; MetaNetX MNXR100642

6. D-erythro-1-(Imidazol-4-yl)glycerol 3-phosphate hydro-lyase (R03457), EC 4.2.1.19
   D-erythro-1-(Imidazol-4-yl)glycerol 3-phosphate → H2O, water + 3-(Imidazol-4-yl)-2-oxopropyl phosphate  (chloroplast)
   Genes: LOC112290785 or lcl_NC_037265.1_prot_XP_024393232.1_1368
   Rhea 11040, 11041; KEGG R03457; MetaNetX MNXR100813

7. Phosphoribosyl-ATP pyrophosphohydrolase (R04035), EC 3.6.1.31
   H2O, water + 1-(5-Phospho-D-ribosyl)-ATP → Diphosphate, Pyrophosphate + 3 H+, proton + Phosphoribosyl-AMP  (chloroplast)
   Rhea 22828, 22829; KEGG R04035; MetaNetX MNXR146121

8. 1-(5-phospho-D-ribosyl)-AMP 1,6-hydrolase (R04037), EC 3.5.4.19
   H2O, water + Phosphoribosyl-AMP → 5-(5-Phospho-D-ribosylaminoformimino)-1-(5-phosphoribosyl)-imidazole-4-carboxamide  (chloroplast)
   Rhea 20049, 20050; KEGG R04037; MetaNetX MNXR146119

9. N-(5'-phospho-D-ribosylformimino)-5-amino-1- (5''-phospho-D-ribosyl)-4-imidazolecarboxamide ketol-isomerase; (R04640), EC 5.3.1.16
   5-(5-Phospho-D-ribosylaminoformimino)-1-(5-phosphoribosyl)-imidazole-4-carboxamide → N-(5'-Phospho-D-1'-ribulosylformimino)-5-amino-1-(5''-phospho-D-ribosyl)-4-imidazolecarboxamide  (chloroplast)
   Genes: LOC112289245
   Rhea 15469, 15470; KEGG R04640; MetaNetX MNXR103169

10. 5-[(5-phospho-1-deoxy-D-ribulos-1-ylamino)methylideneamino]-1-(5-phospho-beta-D-ribosyl)imidazole-4-carboxamide D-erythro-1-(imidazol-4-yl)glycerol 3-phosphate-lyase (L-glutamine-hydrolysing; 5-amino-1-(5-phospho-beta-D-ribosyl)imidazole-4-carboxamide-forming) (R04558), EC 4.3.2.10
   Glutamine + N-(5'-Phospho-D-1'-ribulosylformimino)-5-amino-1-(5''-phospho-D-ribosyl)-4-imidazolecarboxamide → Glutamate + 3 H+, proton + D-erythro-1-(Imidazol-4-yl)glycerol 3-phosphate + 5-amino-1-(5-phospho-D-ribosyl)imidazole-4-carboxamide  (chloroplast)
   Rhea 24793, 24794; KEGG R04558; MetaNetX MNXR188249